One subsystem of Path2Models BMID000000141688, a genome-scale metabolic model of Mus musculus: 2 reactions and 4 genes.
The model assigns no subsystems; reactions are grouped by the KEGG pathway of their KEGG reaction, so a group may be only a fragment of its pathway. Arrows are two-way because the pipeline did not curate directions.

1. 3-beta-hydroxysteroid dehydrogenase, EC 1.1.1.-, 1.1.1.145
   H(+) + NADH(2-) + campest-4-en-3-one <=> campest-4-en-3beta-ol + NAD(+)  (intracellular)
   Genes: MetaCyc_MGI_96233_MONOMER or MetaCyc_MGI_96234_MONOMER or MetaCyc_MGI_96235_MONOMER or MetaCyc_MGI_109598_MONOMER

2. Delta5-3-ketosteroid isomerase, EC 5.3.3.1
   campest-4-en-3beta-ol <=> campesterol  (intracellular)
   Genes: MetaCyc_MGI_96233_MONOMER or MetaCyc_MGI_96234_MONOMER or MetaCyc_MGI_96235_MONOMER or MetaCyc_MGI_109598_MONOMER

Genes: MetaCyc_MGI_96233_MONOMER, MetaCyc_MGI_96234_MONOMER, MetaCyc_MGI_96235_MONOMER, MetaCyc_MGI_109598_MONOMER

Subsystem: Brassinosteroid biosynthesis